A KEGG organism pathway
Organism: Streptococcus suis SC84 (serotype 2) (Prokaryotes > Bacteria > Bacilli > Streptococcus)
Genes are placed on KEGG's reference pathway by orthology. The organism may not use every step.

Reaction sequence 1 (genes listed for only part of it):
1) L-Aspartate => 4-Phospho-L-aspartate. ATP + L-Aspartate <=> ADP + 4-Phospho-L-aspartate (R00480, EC 2.7.2.4). Catalysed by aspartate kinase: SSUSC84_1636.
2) 4-Phospho-L-aspartate => L-Aspartate 4-semialdehyde. L-Aspartate 4-semialdehyde + Orthophosphate + NADP+ <=> 4-Phospho-L-aspartate + NADPH + H+ (R02291, EC 1.2.1.11). Catalysed by aspartate-semialdehyde dehydrogenase: asd (SSUSC84_0637).
3) L-Aspartate 4-semialdehyde => (2S,4S)-4-Hydroxy-2,3,4,5-tetrahydrodipicolinate. L-Aspartate 4-semialdehyde + Pyruvate <=> (2S,4S)-4-Hydroxy-2,3,4,5-tetrahydrodipicolinate + H2O (R10147, EC 4.3.3.7). Catalysed by 4-hydroxy-tetrahydrodipicolinate synthase: dapA (SSUSC84_0638).
4) (2S,4S)-4-Hydroxy-2,3,4,5-tetrahydrodipicolinate => 2,3,4,5-Tetrahydrodipicolinate. 2,3,4,5-Tetrahydrodipicolinate + NAD+ + H2O <=> (2S,4S)-4-Hydroxy-2,3,4,5-tetrahydrodipicolinate + NADH + H+ (R04198, EC 1.17.1.8). Catalysed by 4-hydroxy-tetrahydrodipicolinate reductase: dapB (SSUSC84_0734). Alternatively: 2,3,4,5-Tetrahydrodipicolinate + NADP+ + H2O <=> (2S,4S)-4-Hydroxy-2,3,4,5-tetrahydrodipicolinate + NADPH + H+ (R04199, EC 1.17.1.8). Catalysed by 4-hydroxy-tetrahydrodipicolinate reductase: dapB.
5) 2,3,4,5-Tetrahydrodipicolinate => N-Acetyl-L-2-amino-6-oxopimelate. Reaction R04364. No gene is listed for this step.
6) N-Acetyl-L-2-amino-6-oxopimelate => N6-Acetyl-LL-2,6-diaminoheptanedioate. N6-Acetyl-LL-2,6-diaminoheptanedioate + 2-Oxoglutarate <=> N-Acetyl-L-2-amino-6-oxopimelate + L-Glutamate (R04467, EC 2.6.1.-). Catalysed by aminotransferase: SSUSC84_0021.
7) N6-Acetyl-LL-2,6-diaminoheptanedioate <=> LL-2,6-Diaminoheptanedioate. N6-Acetyl-LL-2,6-diaminoheptanedioate + H2O <=> Acetate + LL-2,6-Diaminoheptanedioate (R02733, EC 3.5.1.47). Catalysed by N-acetyldiaminopimelate deacetylase: SSUSC84_1853.
8) LL-2,6-Diaminoheptanedioate <=> meso-2,6-Diaminoheptanedioate. Reaction R02735. No gene is listed for this step.
9) meso-2,6-Diaminoheptanedioate => L-Lysine. meso-2,6-Diaminoheptanedioate <=> L-Lysine + CO2 (R00451, EC 4.1.1.20). Catalysed by diaminopimelate decarboxylase: SSUSC84_1545.

Reaction sequence 2 (genes listed for only part of it):
1) L-Aspartate => 4-Phospho-L-aspartate. Reaction R00480 (SSUSC84_1636), as in step 1 of reaction sequence 1.
2) 4-Phospho-L-aspartate => L-Aspartate 4-semialdehyde. Reaction R02291 (asd), as in step 2 of reaction sequence 1.
3) L-Aspartate 4-semialdehyde => (2S,4S)-4-Hydroxy-2,3,4,5-tetrahydrodipicolinate. Reaction R10147 (dapA), as in step 3 of reaction sequence 1.
4) (2S,4S)-4-Hydroxy-2,3,4,5-tetrahydrodipicolinate => 2,3,4,5-Tetrahydrodipicolinate. Reaction R04198 (dapB), as in step 4 of reaction sequence 1. Alternatively: Reaction R04199 (dapB), as in step 4 of reaction sequence 1.
5) 2,3,4,5-Tetrahydrodipicolinate => N-Succinyl-2-L-amino-6-oxoheptanedioate. Succinyl-CoA + 2,3,4,5-Tetrahydrodipicolinate + H2O <=> CoA + N-Succinyl-2-L-amino-6-oxoheptanedioate (R04365, EC 2.3.1.117). Catalysed by 2,3,4,5-tetrahydropyridine-2,6-dicarboxylate N-succinyltransferase: dapD (SSUSC84_1854).
6) N-Succinyl-2-L-amino-6-oxoheptanedioate <=> N-Succinyl-LL-2,6-diaminoheptanedioate. Reaction R04475. No gene is listed for this step.
7) N-Succinyl-LL-2,6-diaminoheptanedioate => LL-2,6-Diaminoheptanedioate. N-Succinyl-LL-2,6-diaminoheptanedioate + H2O <=> Succinate + LL-2,6-Diaminoheptanedioate (R02734, EC 3.5.1.18). Catalysed by succinyl-diaminopimelate desuccinylase: SSUSC84_1602, SSUSC84_0560.
8) LL-2,6-Diaminoheptanedioate <=> meso-2,6-Diaminoheptanedioate. Reaction R02735. No gene is listed for this step.
9) meso-2,6-Diaminoheptanedioate => L-Lysine. Reaction R00451 (SSUSC84_1545), as in step 9 of reaction sequence 1.

Further reactions:
  UDP-N-acetylmuramoyl-L-alanyl-gamma-D-glutamyl-meso-2,6-diaminopimelate => UDP-N-acetylmuramoyl-L-alanyl-D-glutamyl-6-carboxy-L-lysyl-D-alanyl-D-alanine. ATP + UDP-N-acetylmuramoyl-L-alanyl-gamma-D-glutamyl-meso-2,6-diaminopimelate + D-Alanyl-D-alanine <=> ADP + Orthophosphate + UDP-N-acetylmuramoyl-L-alanyl-D-glutamyl-6-carboxy-L-lysyl-D-alanyl-D-alanine (R04617, EC 6.3.2.10). Catalysed by UDP-N-acetylmuramoyl-tripeptide--D-alanyl-D-alanine ligase: murF (SSUSC84_1215).
  L-Homoserine <=> L-Aspartate 4-semialdehyde. L-Homoserine + NAD+ <=> L-Aspartate 4-semialdehyde + NADH + H+ (R01773, EC 1.1.1.3). Catalysed by homoserine dehydrogenase: hom (SSUSC84_0712).
  L-Homoserine <=> L-Aspartate 4-semialdehyde. L-Homoserine + NADP+ <=> L-Aspartate 4-semialdehyde + NADPH + H+ (R01775, EC 1.1.1.3). Catalysed by homoserine dehydrogenase: hom.

The pathway described above: Lysine biosynthesis - Streptococcus suis SC84 (serotype 2)
KEGG pathway sss00300
Class: Metabolism > Amino acid metabolism
